Folate biosynthesis in Clostridium sp. CAG:127
Subsystem of 1262774.0 (lanl/friendlyNets), a genome-scale metabolic model of Clostridium sp. CAG:127. It holds 11 reactions and 8 genes.
The model file names no subsystems; reactions are grouped by the subsystem or pathway that their identifiers have in BiGG, VMH, KEGG or MetaCyc, so a group may be only a fragment of its pathway.

1. ATP:2-amino-4-hydroxy-6-hydroxymethyl-7,8-dihydropteridine 6'-pyrophosphotransferase, EC 2.7.6.3
   6-hydroxymethyl dihydropterin + ATP -> AMP + H+ + 2-Amino-4-hydroxy-6-hydroxymethyl-7-8-dihydropteridinediphosphate  (cytosol)
   Genes: CCZ08505.1

2. 2-amino-4-hydroxy-6-hydroxymethyl-7,8-dihydropteridine-diphosphate:4-aminobenzoate 2-amino-4-hydroxydihydropteridine-6-methenyltransferase, EC 2.5.1.15
   ABEE + 2-Amino-4-hydroxy-6-hydroxymethyl-7-8-dihydropteridinediphosphate -> PPi + H+ + Dihydropteroate  (cytosol)
   Genes: CCZ08505.1 or CCZ08507.1

3. 2-amino-4-hydroxy-6-hydroxymethyl-7,8-dihydropteridine:4-aminobenzoate 2-amino-4-hydroxydihydropteridine-6-methenyltransferase, EC 2.5.1.15
   ABEE + 6-hydroxymethyl dihydropterin <-> H2O + Dihydropteroate  (cytosol)
   Genes: CCZ08505.1 or CCZ08507.1

4. 7,8-dihydropteroate:L-glutamate ligase (ADP-forming), EC 6.3.2.12, 6.3.2.17
   ATP + L-Glutamate + Dihydropteroate -> ADP + Phosphate + H+ + Dihydrofolate  (cytosol)
   Genes: (CCZ08517.1 or CCZ07808.1) and (CCZ08517.1 or CCZ07808.1)

5. GTP 8,9-hydrolase, EC 3.5.4.16
   H2O + GTP -> Formamidopyrimidine nucleoside triphosphate  (cytosol)
   Genes: CCZ06117.1

6. formamidopyrimidine nucleoside triphosphate amidohydrolase, EC 3.5.4.16
   Formamidopyrimidine nucleoside triphosphate + H2O <-> 2,5-Diaminopyrimidine nucleoside triphosphate + Formate + H+  (cytosol)
   Genes: CCZ06117.1

7. 2,5-Diaminopyrimidine nucleoside triphosphate mutase, EC 3.5.4.16
   2,5-Diaminopyrimidine nucleoside triphosphate <-> 2,5-Diamino-6-(5'-triphosphoryl-3',4'-trihydroxy-2'-oxopentyl)- amino-4-oxopyrimidine  (cytosol)
   Genes: CCZ06117.1

8. 2-Amino-4-hydroxy-6-(erythro-1,2,3-trihydroxypropyl) dihydropteridine triphosphate hydrolase, EC 3.5.4.16
   2,5-Diamino-6-(5'-triphosphoryl-3',4'-trihydroxy-2'-oxopentyl)- amino-4-oxopyrimidine -> 7,8-Dihydroneopterin 3'-triphosphate + H2O  (cytosol)
   Genes: CCZ09097.1 or CCZ06117.1

9. 2-Amino-4-hydroxy-6-(erythro-1,2,3-trihydroxypropyl) dihydropteridine triphosphate phosphohydrolase (alkaline optimum), EC 3.1.3.1
   3 H2O + 7,8-Dihydroneopterin 3'-triphosphate -> Dihydroneopterin + 3 Phosphate + 3 H+  (cytosol)
   Genes: CCZ08516.1

10. Tetrahydrofolate:L-glutamate gamma-ligase (ADP-forming), EC 6.3.2.17
   ATP + L-Glutamate + Tetrahydrofolate -> THF-L-glutamate + ADP + Phosphate + H+  (cytosol)
   Genes: CCZ08517.1 or CCZ07808.1

11. 7-aminomethyl-7-carbaguanine:NADP+ oxidoreductase, EC 1.7.1.13
   Base Q + 2 NADP <-> 7-Cyano-7-deazaguanine + 2 NADPH + 3 H+  (cytosol)
   Genes: CCZ07810.1